A KEGG organism pathway
Organism: Fructilactobacillus fructivorans (Prokaryotes > Bacteria > Bacilli > Fructilactobacillus) (part 2 of 3)
The steps and any description are KEGG's general ones. This genome's genes are matched to them by orthology.

## Reaction sequence 19
1) L-Glutamine <=> Carbamoyl phosphate. 2 ATP + L-Glutamine + HCO3- + H2O <=> 2 ADP + Orthophosphate + L-Glutamate + Carbamoyl phosphate (R00575, EC 6.3.5.5). Catalysed by carbamoyl-phosphate synthase large subunit: LF543_03330; carbamoyl-phosphate synthase small subunit: LF543_03325.
2) Carbamoyl phosphate <=> N-Carbamoyl-L-aspartate. Carbamoyl phosphate + L-Aspartate <=> Orthophosphate + N-Carbamoyl-L-aspartate (R01397, EC 2.1.3.2). Catalysed by aspartate carbamoyltransferase catalytic subunit: LF543_00400.
3) N-Carbamoyl-L-aspartate <=> (S)-Dihydroorotate. (S)-Dihydroorotate + H2O <=> N-Carbamoyl-L-aspartate (R01993, EC 3.5.2.3). Catalysed by dihydroorotase: LF543_00395.
4) (S)-Dihydroorotate <=> Orotate. (S)-Dihydroorotate + Fumarate <=> Orotate + Succinate (R01867, EC 1.3.98.1). Catalysed by dihydroorotate dehydrogenase (fumarate): LF543_00405.
5) Orotate + 5-Phospho-alpha-D-ribose 1-diphosphate <=> Orotidine 5'-phosphate. Orotidine 5'-phosphate + Diphosphate <=> Orotate + 5-Phospho-alpha-D-ribose 1-diphosphate (R01870, EC 2.4.2.10). Catalysed by orotate phosphoribosyltransferase: LF543_01105.
6) Orotidine 5'-phosphate <=> UMP. Orotidine 5'-phosphate <=> UMP + CO2 (R00965, EC 4.1.1.23). Catalysed by orotidine-5'-phosphate decarboxylase: pyrF (LF543_01100).

## Reaction sequence 20 (genes listed for only part of it)
1) Acetyl-CoA <=> Acetoacetyl-CoA. 2 Acetyl-CoA <=> CoA + Acetoacetyl-CoA (R00238, EC 2.3.1.9). Catalysed by acetyl-CoA C-acetyltransferase: LF543_06525.
2) Acetoacetyl-CoA + Acetyl-CoA <=> (S)-3-Hydroxy-3-methylglutaryl-CoA. (S)-3-Hydroxy-3-methylglutaryl-CoA + CoA <=> Acetyl-CoA + H2O + Acetoacetyl-CoA (R01978, EC 2.3.3.10). Catalysed by hydroxymethylglutaryl-CoA synthase: LF543_03905.
3) (S)-3-Hydroxy-3-methylglutaryl-CoA <=> (R)-Mevalonate. Reaction R02082. No gene is listed for this step.
4) (R)-Mevalonate <=> (R)-5-Phosphomevalonate. ATP + (R)-Mevalonate <=> ADP + (R)-5-Phosphomevalonate (R02245, EC 2.7.1.36). Catalysed by mevalonate kinase: mvk (LF543_03240).
5) (R)-5-Phosphomevalonate <=> (R)-5-Diphosphomevalonate. ATP + (R)-5-Phosphomevalonate <=> ADP + (R)-5-Diphosphomevalonate (R03245, EC 2.7.4.2). Catalysed by phosphomevalonate kinase: LF543_03230.
6) (R)-5-Diphosphomevalonate <=> Isopentenyl diphosphate. ATP + (R)-5-Diphosphomevalonate <=> ADP + Orthophosphate + Isopentenyl diphosphate + CO2 (R01121, EC 4.1.1.33). Catalysed by diphosphomevalonate decarboxylase: mvaD (LF543_03235).
7) Isopentenyl diphosphate <=> Dimethylallyl diphosphate (R01123, EC 5.3.3.2). Catalysed by isopentenyl-diphosphate Delta-isomerase: LF543_03225.

## Reaction sequence 21 (genes listed for only part of it)
1) IMP <=> Xanthosine 5'-phosphate. IMP + NAD+ + H2O <=> Xanthosine 5'-phosphate + NADH + H+ (R01130, EC 1.1.1.205). Catalysed by IMP dehydrogenase: LF543_00585.
2) Xanthosine 5'-phosphate <=> GMP. ATP + Xanthosine 5'-phosphate + Ammonia <=> AMP + Diphosphate + GMP (R01230, EC 6.3.5.2). Catalysed by GMP synthase (glutamine-hydrolysing): guaA (LF543_00580). Alternatively: ATP + Xanthosine 5'-phosphate + L-Glutamine + H2O <=> AMP + Diphosphate + GMP + L-Glutamate (R01231, EC 6.3.5.2). Catalysed by GMP synthase (glutamine-hydrolysing): guaA.
3) GMP <=> GDP. ATP + GMP <=> ADP + GDP (R00332, EC 2.7.4.8). Catalysed by guanylate kinase: LF543_01615, LF543_03080.
4) GDP <=> GTP. Reaction R00330. No gene is listed for this step.

## Reaction sequence 22 (genes listed for only part of it)
1) ADP <=> dADP. dADP + Thioredoxin disulfide + H2O <=> Thioredoxin + ADP (R02017, EC 1.17.4.1). Catalysed by ribonucleoside-diphosphate reductase alpha chain: nrdE (LF543_05410); ribonucleoside-diphosphate reductase beta chain: nrdF (LF543_05415).
2) dADP <=> dATP. Reaction R01137. No gene is listed for this step.
3) New starting compound: GDP <=> dGDP. dGDP + Thioredoxin disulfide + H2O <=> GDP + Thioredoxin (R02019, EC 1.17.4.1). Catalysed by ribonucleoside-diphosphate reductase alpha chain: nrdE; ribonucleoside-diphosphate reductase beta chain: nrdF.
4) dGDP <=> dGTP. Reaction R01857. No gene is listed for this step.
5) New starting compound: CDP <=> dCDP. dCDP + Thioredoxin disulfide + H2O <=> Thioredoxin + CDP (R02024, EC 1.17.4.1). Catalysed by ribonucleoside-diphosphate reductase alpha chain: nrdE; ribonucleoside-diphosphate reductase beta chain: nrdF.
6) dCDP <=> dCTP. Reaction R02326. No gene is listed for this step.
7) New starting compound: UDP <=> dUDP. dUDP + Thioredoxin disulfide + H2O <=> Thioredoxin + UDP (R02018, EC 1.17.4.1). Catalysed by ribonucleoside-diphosphate reductase alpha chain: nrdE; ribonucleoside-diphosphate reductase beta chain: nrdF.
8) dUDP <=> dUTP. Reaction R02331. No gene is listed for this step.

## Reaction sequence 23 (genes listed for only part of it)
1) UDP <=> dUDP. Reaction R02018 (nrdE, nrdF), as in step 7 of reaction sequence 22.
2) dUDP <=> dUTP. Reaction R02331. No gene is listed for this step.
3) dUTP <=> dUMP. dUTP + H2O <=> dUMP + Diphosphate (R02100, EC 3.6.1.23). Catalysed by dUTP diphosphatase: LF543_05485.
4) dUMP <=> dTMP. dUMP + 5,10-Methylenetetrahydrofolate <=> Dihydrofolate + dTMP (R02101, EC 2.1.1.45). Catalysed by thymidylate synthase: LF543_03450.
5) dTMP <=> dTDP. ATP + dTMP <=> ADP + dTDP (R02094, EC 2.7.4.9). Catalysed by dTMP kinase: LF543_05365.
6) dTDP <=> dTTP. Reaction R02093. No gene is listed for this step.

## Reaction sequence 24 (genes listed for only part of it)
1) IMP <=> N6-(1,2-Dicarboxyethyl)-AMP. GTP + IMP + L-Aspartate <=> GDP + Orthophosphate + N6-(1,2-Dicarboxyethyl)-AMP (R01135, EC 6.3.4.4). Catalysed by adenylosuccinate synthase: LF543_01270.
2) N6-(1,2-Dicarboxyethyl)-AMP <=> AMP. N6-(1,2-Dicarboxyethyl)-AMP <=> Fumarate + AMP (R01083, EC 4.3.2.2). Catalysed by adenylosuccinate lyase: purB (LF543_01275).
3) AMP <=> ADP. ATP + AMP <=> 2 ADP (R00127, EC 2.7.4.3). Catalysed by adenylate kinase: LF543_02000.
4) ADP <=> ATP. Reaction R00331. No gene is listed for this step.

## Reaction sequence 25 (genes listed for only part of it)
1) UMP <=> UDP. ATP + UMP <=> ADP + UDP (R00158, EC 2.7.4.22). Catalysed by uridylate kinase: LF543_03850.
2) UDP <=> UTP. Reaction R00156. No gene is listed for this step.
3) UTP <=> CTP. ATP + UTP + Ammonia <=> ADP + Orthophosphate + CTP (R00571, EC 6.3.4.2). Catalysed by CTP synthase: LF543_05745. Alternatively: ATP + UTP + L-Glutamine + H2O <=> ADP + Orthophosphate + CTP + L-Glutamate (R00573, EC 6.3.4.2). Catalysed by CTP synthase: LF543_05745.
4) CTP <=> CDP. Reaction R00570. No gene is listed for this step.

## Further reactions
(S)-3-Hydroxyhexadecanoyl-CoA <=> 3-Oxopalmitoyl-CoA. (S)-3-Hydroxyhexadecanoyl-CoA + NAD+ <=> 3-Oxopalmitoyl-CoA + NADH + H+ (R04737, EC 1.1.1.35). Catalysed by 3-hydroxyacyl-CoA dehydrogenase: LF543_05005.
(S)-3-Hydroxytetradecanoyl-CoA <=> 3-Oxotetradecanoyl-CoA. (S)-3-Hydroxytetradecanoyl-CoA + NAD+ <=> 3-Oxotetradecanoyl-CoA + NADH (R04739, EC 1.1.1.35). Catalysed by 3-hydroxyacyl-CoA dehydrogenase: LF543_05005.
(S)-3-Hydroxydodecanoyl-CoA <=> 3-Oxododecanoyl-CoA. (S)-3-Hydroxydodecanoyl-CoA + NAD+ <=> 3-Oxododecanoyl-CoA + NADH + H+ (R04741, EC 1.1.1.35). Catalysed by 3-hydroxyacyl-CoA dehydrogenase: LF543_05005.
(S)-Hydroxydecanoyl-CoA <=> 3-Oxodecanoyl-CoA. (S)-Hydroxydecanoyl-CoA + NAD+ <=> 3-Oxodecanoyl-CoA + NADH + H+ (R04743, EC 1.1.1.35). Catalysed by 3-hydroxyacyl-CoA dehydrogenase: LF543_05005.
(S)-3-Hydroxyoctanoyl-CoA <=> 3-Oxooctanoyl-CoA. (S)-3-Hydroxyoctanoyl-CoA + NAD+ <=> 3-Oxooctanoyl-CoA + NADH + H+ (R04745, EC 1.1.1.35). Catalysed by 3-hydroxyacyl-CoA dehydrogenase: LF543_05005.
(S)-Hydroxyhexanoyl-CoA <=> 3-Oxohexanoyl-CoA. (S)-Hydroxyhexanoyl-CoA + NAD+ <=> 3-Oxohexanoyl-CoA + NADH + H+ (R04748, EC 1.1.1.35). Catalysed by 3-hydroxyacyl-CoA dehydrogenase: LF543_05005.
3-Oxohexanoyl-CoA <=> Butanoyl-CoA + Acetyl-CoA. Acetyl-CoA + Butanoyl-CoA <=> CoA + 3-Oxohexanoyl-CoA (R01177, EC 2.3.1.9). Catalysed by acetyl-CoA C-acetyltransferase: LF543_06525.
(S)-3-Hydroxybutanoyl-CoA <=> Acetoacetyl-CoA. (S)-3-Hydroxybutanoyl-CoA + NAD+ <=> Acetoacetyl-CoA + NADH + H+ (R01975, EC 1.1.1.35). Catalysed by 3-hydroxyacyl-CoA dehydrogenase: LF543_05005.
Fumarate <=> (S)-Malate. (S)-Malate <=> Fumarate + H2O (R01082, EC 4.2.1.2). Catalysed by fumarate hydratase, class II: LF543_01285.
Acetaldehyde <=> Acetyl-CoA. Acetaldehyde + CoA + NAD+ <=> Acetyl-CoA + NADH + H+ (R00228, EC 1.2.1.10). Catalysed by acetaldehyde dehydrogenase / alcohol dehydrogenase: adhE (LF543_06285).
Dihydropteroate <=> Dihydrofolate. ATP + Dihydropteroate + L-Glutamate <=> ADP + Orthophosphate + Dihydrofolate (R02237, EC 6.3.2.12, 6.3.2.17). Catalysed by dihydrofolate synthase / folylpolyglutamate synthase: LF543_04725.
Dihydrofolate <=> Tetrahydrofolate. Tetrahydrofolate + NAD+ <=> Dihydrofolate + NADH + H+ (R00936, EC 1.5.1.3). Catalysed by dihydrofolate reductase: LF543_03445.
Dihydrofolate <=> Tetrahydrofolate. Tetrahydrofolate + NADP+ <=> Dihydrofolate + NADPH + H+ (R00939, EC 1.5.1.3). Catalysed by dihydrofolate reductase: LF543_03445.
L-Methionine <=> S-Adenosyl-L-methionine. Orthophosphate + Diphosphate + S-Adenosyl-L-methionine <=> ATP + L-Methionine + H2O (R00177, EC 2.5.1.6). Catalysed by S-adenosylmethionine synthetase: LF543_02390.
5'-Methylthioadenosine <=> 5-Methylthio-D-ribose. 5'-Methylthioadenosine + H2O <=> Adenine + 5-Methylthio-D-ribose (R01401, EC 3.2.2.9). Catalysed by adenosylhomocysteine nucleosidase: LF543_04185.
Aminoimidazole ribotide <=> 5-Carboxyamino-1-(5-phospho-D-ribosyl)imidazole. ATP + Aminoimidazole ribotide + HCO3- <=> ADP + Orthophosphate + 5-Carboxyamino-1-(5-phospho-D-ribosyl)imidazole (R07404, EC 6.3.4.18). Catalysed by 5-(carboxyamino)imidazole ribonucleotide synthase: LF543_02080.
1-(5'-Phosphoribosyl)-5-amino-4-(N-succinocarboxamide)-imidazole <=> 1-(5'-Phosphoribosyl)-5-amino-4-imidazolecarboxamide. 1-(5'-Phosphoribosyl)-5-amino-4-(N-succinocarboxamide)-imidazole <=> Fumarate + 1-(5'-Phosphoribosyl)-5-amino-4-imidazolecarboxamide (R04559, EC 4.3.2.2). Catalysed by adenylosuccinate lyase: purB.
5-Oxopentanoate <=> Glutarate. 5-Oxopentanoate + NAD+ + H2O <=> Glutarate + NADH + H+ (R02401, EC 1.2.1.20). Catalysed by succinate-semialdehyde dehydrogenase / glutarate-semialdehyde dehydrogenase: LF543_06610.
L-2-Aminoadipate <=> 2-Oxoadipate. L-2-Aminoadipate + 2-Oxoglutarate <=> 2-Oxoadipate + L-Glutamate (R01939, EC 2.6.1.39). Catalysed by 2-aminoadipate transaminase: LF543_00535.
D-Glycerate <=> 2-Phospho-D-glycerate. D-Glycerate + ATP <=> 2-Phospho-D-glycerate + ADP (R08572, EC 2.7.1.165). Catalysed by glycerate 2-kinase: LF543_00350.
L-Glutamate <=> L-Glutamyl-tRNA(Glu). tRNA(Glu) + L-Glutamate + ATP <=> L-Glutamyl-tRNA(Glu) + Diphosphate + AMP (R05578, EC 6.1.1.24). Catalysed by nondiscriminating glutamyl-tRNA synthetase: LF543_06240.
Glyoxylate + L-Glutamate <=> 2-Oxoglutarate + Glycine. Glycine + 2-Oxoglutarate <=> Glyoxylate + L-Glutamate (R00372, EC 2.6.1.-). Catalysed by 2-aminoadipate transaminase: LF543_00535.
Glyoxylate <=> Glycine. L-Alanine + Glyoxylate <=> Pyruvate + Glycine (R00369, EC 2.6.1.-). Catalysed by 2-aminoadipate transaminase: LF543_00535.
Riboflavin <=> FMN. ATP + Riboflavin <=> ADP + FMN (R00549, EC 2.7.1.26). Catalysed by riboflavin kinase / FMN adenylyltransferase: ribF (LF543_03775).
FMN <=> FAD. ATP + FMN <=> Diphosphate + FAD (R00161, EC 2.7.7.2). Catalysed by riboflavin kinase / FMN adenylyltransferase: ribF.
Adenylyl-[sulfur-carrier protein] <=> Thiocarboxy-[sulfur-carrier protein]. [Enzyme]-S-sulfanylcysteine + Adenylyl-[sulfur-carrier protein] + Reduced acceptor <=> AMP + Thiocarboxy-[sulfur-carrier protein] + [Enzyme]-cysteine + Acceptor (R07461, EC 2.8.1.4). Catalysed by tRNA uracil 4-sulfurtransferase: thiI (LF543_04735).
4-Amino-5-hydroxymethyl-2-methylpyrimidine diphosphate + 2-(2-Carboxy-4-methylthiazol-5-yl)ethyl phosphate <=> Thiamin monophosphate. 4-Amino-5-hydroxymethyl-2-methylpyrimidine diphosphate + 2-(2-Carboxy-4-methylthiazol-5-yl)ethyl phosphate <=> Thiamin monophosphate + Diphosphate + CO2 (R10712, EC 2.5.1.3). Catalysed by thiamine-phosphate pyrophosphorylase: LF543_01535.
1,4-Dihydroxy-2-naphthoate + all-trans-Polyprenyl diphosphate <=> Demethylmenaquinol. all-trans-Polyprenyl diphosphate + 1,4-Dihydroxy-2-naphthoate <=> Demethylmenaquinol + Diphosphate + CO2 (R10757, EC 2.5.1.74). Catalysed by 1,4-dihydroxy-2-naphthoate polyprenyltransferase: LF543_00325, LF543_00460, LF543_00465.
Xylitol <=> D-Xylulose. Xylitol + NAD+ <=> D-Xylulose + NADH + H+ (R01896, EC 1.1.1.14). Catalysed by L-iditol 2-dehydrogenase: LF543_01345, LF543_06055, LF543_06700.
D-Xylulose <=> D-Xylulose 5-phosphate. ATP + D-Xylulose <=> ADP + D-Xylulose 5-phosphate (R01639, EC 2.7.1.17). Catalysed by xylulokinase: xylB (LF543_00605), LF543_00915.
N-Succinyl-LL-2,6-diaminoheptanedioate <=> LL-2,6-Diaminoheptanedioate. N-Succinyl-LL-2,6-diaminoheptanedioate + H2O <=> Succinate + LL-2,6-Diaminoheptanedioate (R02734, EC 3.5.1.18). Catalysed by succinyl-diaminopimelate desuccinylase: LF543_00745, LF543_01325.
L-Homoserine <=> O-Phospho-L-homoserine. ATP + L-Homoserine <=> ADP + O-Phospho-L-homoserine (R01771, EC 2.7.1.39). Catalysed by homoserine kinase: LF543_05525.
L-Cystathionine <=> L-Homocysteine. L-Cystathionine + H2O <=> L-Homocysteine + Ammonia + Pyruvate (R01286, EC 4.4.1.13). Catalysed by cysteine-S-conjugate beta-lyase: LF543_06785.
(3S)-3-Hydroxyadipyl-CoA <=> 3-Oxoadipyl-CoA. (3S)-3-Hydroxyadipyl-CoA + NAD+ <=> 3-Oxoadipyl-CoA + NADH + H+ (R06941, EC 1.1.1.35). Catalysed by 3-hydroxyacyl-CoA dehydrogenase: LF543_05005.
Nicotinate D-ribonucleotide <=> Deamino-NAD+. ATP + Nicotinate D-ribonucleotide <=> Diphosphate + Deamino-NAD+ (R03005, EC 2.7.7.18). Catalysed by nicotinate-nucleotide adenylyltransferase: LF543_02875.
Deamino-NAD+ <=> NAD+. ATP + Deamino-NAD+ + Ammonia <=> AMP + Diphosphate + NAD+ (R00189, EC 6.3.1.5). Catalysed by NAD+ synthase: nadE (LF543_05540).
D-Fructose 6-phosphate <=> D-Mannose 6-phosphate. D-Mannose 6-phosphate <=> D-Fructose 6-phosphate (R00772, EC 5.3.1.8). Catalysed by mannose-6-phosphate isomerase: LF543_06170.
Anthraniloyl-CoA <=> 2-Methylquinolin-4-ol. Anthraniloyl-CoA + 2 Malonyl-CoA <=> 2-Methylquinolin-4-ol + 3 CO2 + 3 CoA (R12049, EC 2.3.1.-). Catalysed by acyl carrier protein: LF543_01165, LF543_01225, LF543_03150.
2-Dehydropantoate <=> (R)-Pantoate. (R)-Pantoate + NADP+ <=> 2-Dehydropantoate + NADPH + H+ (R02472, EC 1.1.1.169). Catalysed by 2-dehydropantoate 2-reductase: LF543_00925, LF543_00930.
2-Dehydro-3-deoxy-D-gluconate <=> 2-Dehydro-3-deoxy-6-phospho-D-gluconate. ATP + 2-Dehydro-3-deoxy-D-gluconate <=> ADP + 2-Dehydro-3-deoxy-6-phospho-D-gluconate (R01541, EC 2.7.1.45). Catalysed by 2-dehydro-3-deoxygluconokinase: LF543_00660.
IMP <=> Inosine. IMP + H2O <=> Inosine + Orthophosphate (R01126, EC 3.1.3.5). Catalysed by 5'-nucleotidase: LF543_01335.
AMP <=> Adenosine. AMP + H2O <=> Adenosine + Orthophosphate (R00183, EC 3.1.3.5). Catalysed by 5'-nucleotidase: LF543_01335.
Thiamin monophosphate <=> Thiamine. Thiamin monophosphate + H2O <=> Thiamine + Orthophosphate (R02135, EC 3.1.3.100). Catalysed by ribosome biogenesis GTPase / thiamine phosphate phosphatase: rsgA (LF543_03110).
Thiamine <=> Thiamin diphosphate. ATP + Thiamine <=> AMP + Thiamin diphosphate (R00619, EC 2.7.6.2). Catalysed by thiamine pyrophosphokinase: LF543_03120.
S-Adenosyl-L-homocysteine <=> S-Ribosyl-L-homocysteine. S-Adenosyl-L-homocysteine + H2O <=> S-Ribosyl-L-homocysteine + Adenine (R00194, EC 3.2.2.9). Catalysed by adenosylhomocysteine nucleosidase: LF543_04185.
Ammonia <=> L-Glutamine. ATP + L-Glutamate + Ammonia <=> ADP + Orthophosphate + L-Glutamine (R00253, EC 6.3.1.2). Catalysed by glutamine synthetase: glnA (LF543_05580).
Acetoacetate <=> Acetone. Acetoacetate <=> Acetone + CO2 (R01366, EC 4.1.1.4). Catalysed by acetoacetate decarboxylase: LF543_00935.
L-Glutamate + L-Cysteine <=> gamma-L-Glutamyl-L-cysteine. ATP + L-Glutamate + L-Cysteine <=> ADP + Orthophosphate + gamma-L-Glutamyl-L-cysteine (R00894, EC 6.3.2.2). Catalysed by glutamate---cysteine ligase: LF543_05190.
Decaprenol phosphate + UDP-N-acetyl-D-glucosamine <=> GlcNAc-pyrophosphoryldecaprenol. UDP-N-acetyl-D-glucosamine + Decaprenol phosphate <=> UMP + GlcNAc-pyrophosphoryldecaprenol (R12075, EC 2.7.8.35). Catalysed by UDP-GlcNAc:undecaprenyl-phosphate/decaprenyl-phosphate GlcNAc-1-phosphate transferase: LF543_05285.
1D-myo-Inositol 3-phosphate <=> myo-Inositol. 1D-myo-Inositol 3-phosphate + H2O <=> myo-Inositol + Orthophosphate (R01187, EC 3.1.3.25). Catalysed by myo-inositol-1(or 4)-monophosphatase: LF543_04110.
(S)-1-Pyrroline-5-carboxylate <=> L-Proline. L-Proline + NADP+ <=> (S)-1-Pyrroline-5-carboxylate + NADPH + H+ (R01251, EC 1.5.1.2). Catalysed by pyrroline-5-carboxylate reductase: LF543_01030.
1-Acyl-sn-glycerol 3-phosphate <=> Phosphatidate. Phosphatidate + CoA <=> 1-Acyl-sn-glycerol 3-phosphate + Acyl-CoA (R02241, EC 2.3.1.51). Catalysed by 1-acyl-sn-glycerol-3-phosphate acyltransferase: LF543_03885.
dTDP-4-dehydro-beta-L-rhamnose <=> dTDP-L-rhamnose. dTDP-L-rhamnose + NADP+ <=> dTDP-4-dehydro-beta-L-rhamnose + NADPH + H+ (R02777, EC 1.1.1.133). Catalysed by dTDP-4-dehydrorhamnose reductase: LF543_00820.
(S)-1-Pyrroline-5-carboxylate <=> L-Proline. L-Proline + NAD+ <=> (S)-1-Pyrroline-5-carboxylate + NADH + H+ (R01248, EC 1.5.1.2). Catalysed by pyrroline-5-carboxylate reductase: LF543_01030.
GMP <=> Guanosine. GMP + H2O <=> Guanosine + Orthophosphate (R01227, EC 3.1.3.5). Catalysed by 5'-nucleotidase: LF543_01335.
3-Phospho-D-glycerate <=> 3-Phosphonooxypyruvate. 3-Phospho-D-glycerate + NAD+ <=> 3-Phosphonooxypyruvate + NADH + H+ (R01513, EC 1.1.1.95). Catalysed by D-3-phosphoglycerate dehydrogenase / 2-oxoglutarate reductase: LF543_00665.
Succinate semialdehyde <=> Succinate. Succinate semialdehyde + NAD+ + H2O <=> Succinate + NADH + H+ (R00713, EC 1.2.1.16). Catalysed by succinate-semialdehyde dehydrogenase / glutarate-semialdehyde dehydrogenase: LF543_06610.
Succinate semialdehyde <=> Succinate. Succinate semialdehyde + NADP+ + H2O <=> Succinate + NADPH + H+ (R00714, EC 1.2.1.16, 1.2.1.79). Catalysed by succinate-semialdehyde dehydrogenase / glutarate-semialdehyde dehydrogenase: LF543_06610.
Phosphatidate <=> CDP-diacylglycerol. CTP + Phosphatidate <=> Diphosphate + CDP-diacylglycerol (R01799, EC 2.7.7.41). Catalysed by phosphatidate cytidylyltransferase: LF543_03830.
D-Glucose 1-phosphate <=> D-Glucose 6-phosphate (R08639, EC 5.4.2.2). Catalysed by phosphoglucomutase: LF543_01040.
UDP-N-acetyl-alpha-D-glucosamine <=> UDP-N-acetyl-D-mannosamine (R00420, EC 5.1.3.14). Catalysed by UDP-N-acetylglucosamine 2-epimerase (non-hydrolysing): LF543_02175.
D-Ribose 5-phosphate <=> 5-Phospho-alpha-D-ribose 1-diphosphate. ATP + D-Ribose 5-phosphate <=> AMP + 5-Phospho-alpha-D-ribose 1-diphosphate (R01049, EC 2.7.6.1). Catalysed by ribose-phosphate pyrophosphokinase: prs (LF543_04150), LF543_05770.
Malonyl-[acyl-carrier protein] + Hexadecanoyl-[acp] <=> 3-Oxostearoyl-[acp]. Hexadecanoyl-[acp] + Malonyl-[acyl-carrier protein] <=> 3-Oxostearoyl-[acp] + Acyl-carrier protein + CO2 (R07762, EC 2.3.1.179). Catalysed by 3-oxoacyl-[acyl-carrier-protein] synthase II: fabF.
3-Oxostearoyl-[acp] <=> (3R)-3-Hydroxyoctadecanoyl-[acyl-carrier protein]. 3-Oxostearoyl-[acp] + NADPH + H+ <=> (3R)-3-Hydroxyoctadecanoyl-[acyl-carrier protein] + NADP+ (R07763, EC 1.1.1.100). Catalysed by 3-oxoacyl-[acyl-carrier protein] reductase: LF543_01175.
(3R)-3-Hydroxyoctadecanoyl-[acyl-carrier protein] <=> (2E)-Octadecenoyl-[acp]. (3R)-3-Hydroxyoctadecanoyl-[acyl-carrier protein] <=> (2E)-Octadecenoyl-[acp] + H2O (R07764, EC 2.3.1.-, 4.2.1.-). Catalysed by 3-hydroxyacyl-[acyl-carrier-protein] dehydratase: fabZ, LF543_01190.
(2E)-Octadecenoyl-[acp] <=> Octadecanoyl-[acyl-carrier protein]. (2E)-Octadecenoyl-[acp] + NADH + H+ <=> Octadecanoyl-[acyl-carrier protein] + NAD+ (R07765, EC 1.3.1.9). Catalysed by enoyl-[acyl-carrier protein] reductase I: fabI.
Retinol <=> Retinal. Retinol + NAD+ <=> Retinal + NADH + H+ (R02124, EC 1.1.1.1). Catalysed by alcohol dehydrogenase: LF543_06685; alcohol dehydrogenase, propanol-preferring: adhP (LF543_01110), LF543_02360.
CoA <=> Acyl-carrier protein. CoA + Apo-[acyl-carrier protein] <=> Adenosine 3',5'-bisphosphate + Acyl-carrier protein (R01625, EC 2.7.8.-). Catalysed by 4'-phosphopantetheinyl transferase: LF543_01255.
Propanoyl-CoA <=> Propanoyl phosphate. Propanoyl-CoA + Orthophosphate <=> Propanoyl phosphate + CoA (R00921, EC 2.3.1.8). Catalysed by phosphate acetyltransferase: pta.
L-Glutamate <=> L-Glutamine. L-Glutamine + H2O <=> L-Glutamate + Ammonia (R00256, EC 6.3.5.5). Catalysed by carbamoyl-phosphate synthase large subunit: LF543_03330; carbamoyl-phosphate synthase small subunit: LF543_03325.
L-Glutamate <=> D-Glutamate (R00260, EC 5.1.1.3). Catalysed by glutamate racemase: LF543_04575.
Ammonia <=> Carbamoyl phosphate. ATP + Ammonia + HCO3- <=> ADP + Carbamoyl phosphate + H2O (R00150, EC 2.7.2.2). Catalysed by carbamate kinase: arcC (LF543_00155).
L-Aspartate <=> D-Aspartate (R00491, EC 5.1.1.13). Catalysed by aspartate racemase: LF543_02705.
Pyruvate <=> Acetyl phosphate. Pyruvate + Orthophosphate + Oxygen <=> Acetyl phosphate + Hydrogen peroxide + CO2 (R00207, EC 1.2.3.3). Catalysed by pyruvate oxidase: LF543_00215, spxB (LF543_06065).
Acetyl phosphate <=> Acetate. Acetyl phosphate + H2O <=> Acetate + Orthophosphate (R00317, EC 3.6.1.7). Catalysed by acylphosphatase: LF543_02915.
Pyruvate <=> (S)-Lactate. (S)-Lactate + NAD+ <=> Pyruvate + NADH + H+ (R00703, EC 1.1.1.27). Catalysed by L-lactate dehydrogenase: LF543_05685, LF543_06790.
Pyruvate <=> (R)-Lactate. (R)-Lactate + NAD+ <=> Pyruvate + NADH + H+ (R00704, EC 1.1.1.28). Catalysed by D-lactate dehydrogenase: LF543_03870.
Pyruvate <=> L-Cysteine. L-Cysteine + H2O <=> Hydrogen sulfide + Pyruvate + Ammonia (R00782, EC 4.4.1.13). Catalysed by cysteine-S-conjugate beta-lyase: LF543_06785.
L-Cystine <=> Thiocysteine. L-Cystine + H2O <=> Pyruvate + Ammonia + Thiocysteine (R02408, EC 4.4.1.13). Catalysed by cysteine-S-conjugate beta-lyase: LF543_06785.
D-Alanine <=> D-Alanyl-D-alanine. ATP + 2 D-Alanine <=> ADP + Orthophosphate + D-Alanyl-D-alanine (R01150, EC 6.3.2.4). Catalysed by D-alanine-D-alanine ligase: LF543_04780.
L-Cysteine + [Enzyme]-cysteine <=> [Enzyme]-S-sulfanylcysteine. [Enzyme]-cysteine + L-Cysteine <=> [Enzyme]-S-sulfanylcysteine + L-Alanine (R07460, EC 2.8.1.7). Catalysed by cysteine desulfurase: LF543_04180, LF543_04740.
Phosphoenolpyruvate <=> Pyruvate. Nucleoside triphosphate + Pyruvate <=> NDP + Phosphoenolpyruvate (R02320, EC 2.7.1.40). Catalysed by pyruvate kinase: pyk.
(S)-Malate <=> (S)-Lactate. (S)-Malate <=> (S)-Lactate + CO2 (R11074, EC 4.1.1.101). Catalysed by malolactic enzyme: maeA (LF543_06275).
GTP <=> Guanosine 3'-diphosphate 5'-triphosphate. ATP + GTP <=> AMP + Guanosine 3'-diphosphate 5'-triphosphate (R00429, EC 2.7.6.5). Catalysed by GTP diphosphokinase / guanosine-3',5'-bis(diphosphate) 3'-diphosphatase: LF543_03685; GTP pyrophosphokinase: LF543_04325.
Guanosine 3'-diphosphate 5'-triphosphate <=> Guanosine 3',5'-bis(diphosphate). Guanosine 3'-diphosphate 5'-triphosphate + H2O <=> Guanosine 3',5'-bis(diphosphate) + Orthophosphate (R03409, EC 3.6.1.11, 3.6.1.40). Catalysed by exopolyphosphatase / guanosine-5'-triphosphate,3'-diphosphate pyrophosphatase: LF543_05840.
Guanosine 3',5'-bis(diphosphate) <=> GDP. Guanosine 3',5'-bis(diphosphate) + H2O <=> GDP + Diphosphate (R00336, EC 3.1.7.2). Catalysed by GTP diphosphokinase / guanosine-3',5'-bis(diphosphate) 3'-diphosphatase: LF543_03685.
GDP <=> GTP. GTP + Pyruvate <=> GDP + Phosphoenolpyruvate (R00430, EC 2.7.1.40). Catalysed by pyruvate kinase: pyk.
Guanine <=> GMP. GMP + Diphosphate <=> Guanine + 5-Phospho-alpha-D-ribose 1-diphosphate (R01229, EC 2.4.2.22, 2.4.2.8). Catalysed by hypoxanthine phosphoribosyltransferase: hpt (LF543_05645); xanthine phosphoribosyltransferase: LF543_01860.
Xanthine <=> Xanthosine 5'-phosphate. Xanthosine 5'-phosphate + Diphosphate <=> Xanthine + 5-Phospho-alpha-D-ribose 1-diphosphate (R02142, EC 2.4.2.22, 2.4.2.8). Catalysed by hypoxanthine phosphoribosyltransferase: hpt; xanthine phosphoribosyltransferase: LF543_01860.
Xanthosine 5'-phosphate <=> Xanthosine. Xanthosine 5'-phosphate + H2O <=> Xanthosine + Orthophosphate (R02719, EC 3.1.3.5). Catalysed by 5'-nucleotidase: LF543_01335.
dGTP <=> dGMP. dGTP + H2O <=> dGMP + Diphosphate (R01855, EC 3.6.1.-). Catalysed by XTP/dITP diphosphohydrolase: LF543_04570.
Deoxyguanosine <=> dGMP. dGMP + H2O <=> Deoxyguanosine + Orthophosphate (R01968, EC 3.1.3.5). Catalysed by 5'-nucleotidase: LF543_01335.
Dihydrofolate <=> Folate. Dihydrofolate + NAD+ <=> Folate + NADH + H+ (R02235, EC 1.5.1.3). Catalysed by dihydrofolate reductase: LF543_03445.
Folate <=> Tetrahydrofolate. Tetrahydrofolate + 2 NAD+ <=> Folate + 2 NADH + 2 H+ (R00937, EC 1.5.1.3). Catalysed by dihydrofolate reductase: LF543_03445.
Folinic acid <=> 5,10-Methenyltetrahydrofolate. ATP + Folinic acid + H+ <=> ADP + Orthophosphate + 5,10-Methenyltetrahydrofolate (R02301, EC 6.3.3.2). Catalysed by 5-formyltetrahydrofolate cyclo-ligase: LF543_02975.
Tetrahydrofolate <=> 10-Formyltetrahydrofolate. L-Methionyl-tRNA + 10-Formyltetrahydrofolate <=> Tetrahydrofolate + N-Formylmethionyl-tRNA (R03940, EC 2.1.2.9). Catalysed by methionyl-tRNA formyltransferase: LF543_03100.
Folate <=> Tetrahydrofolate. Tetrahydrofolate + 2 NADP+ <=> Folate + 2 NADPH + 2 H+ (R00940, EC 1.5.1.3). Catalysed by dihydrofolate reductase: LF543_03445.
Dihydrofolate <=> Folate. Dihydrofolate + NADP+ <=> Folate + NADPH + H+ (R02236, EC 1.5.1.3). Catalysed by dihydrofolate reductase: LF543_03445.
AMP <=> Adenine. AMP + Diphosphate <=> Adenine + 5-Phospho-alpha-D-ribose 1-diphosphate (R00190, EC 2.4.2.7). Catalysed by adenine phosphoribosyltransferase: LF543_03985.
P1,P4-Bis(5'-adenosyl)tetraphosphate <=> ATP. P1,P4-Bis(5'-adenosyl)tetraphosphate + H2O <=> ATP + AMP (R00184, EC 3.6.1.17). Catalysed by bis(5'-nucleosidyl)-tetraphosphatase: LF543_01610.
dATP <=> dADP. dATP + Pyruvate <=> dADP + Phosphoenolpyruvate (R01138, EC 2.7.1.40). Catalysed by pyruvate kinase: pyk.
dADP <=> dAMP. ATP + dAMP <=> ADP + dADP (R01547, EC 2.7.4.3). Catalysed by adenylate kinase: LF543_02000.
dAMP <=> Deoxyadenosine. dAMP + H2O <=> Deoxyadenosine + Orthophosphate (R02088, EC 3.1.3.5). Catalysed by 5'-nucleotidase: LF543_01335.
1-(5'-Phosphoribosyl)-5-amino-4-imidazolecarboxamide <=> 5-Amino-4-imidazolecarboxyamide. 1-(5'-Phosphoribosyl)-5-amino-4-imidazolecarboxamide + Diphosphate <=> 5-Amino-4-imidazolecarboxyamide + 5-Phospho-alpha-D-ribose 1-diphosphate (R04378, EC 2.4.2.7). Catalysed by adenine phosphoribosyltransferase: LF543_03985.
Hypoxanthine <=> Adenine. Adenine + H2O <=> Hypoxanthine + Ammonia (R01244, EC 3.5.4.2). Catalysed by adenine deaminase: ade (LF543_05300).
IMP <=> Hypoxanthine. IMP + Diphosphate <=> Hypoxanthine + 5-Phospho-alpha-D-ribose 1-diphosphate (R01132, EC 2.4.2.8). Catalysed by hypoxanthine phosphoribosyltransferase: hpt.
IMP <=> GMP. IMP + Ammonia + NADP+ <=> GMP + NADPH + H+ (R01134, EC 1.7.1.7). Catalysed by GMP reductase: LF543_00035.
Dimethylallyl diphosphate <=> tRNA containing 6-isopentenyladenosine. Dimethylallyl diphosphate + tRNA adenine <=> Diphosphate + tRNA containing 6-isopentenyladenosine (R01122, EC 2.5.1.75). Catalysed by tRNA dimethylallyltransferase: miaA (LF543_03005).
D-Fructose <=> D-Fructose 6-phosphate. ATP + D-Fructose <=> ADP + D-Fructose 6-phosphate (R00760, EC 2.7.1.4). Catalysed by fructokinase: LF543_06925.
D-Fructose 1-phosphate <=> Glycerone phosphate. D-Fructose 1-phosphate <=> Glycerone phosphate + D-Glyceraldehyde (R02568, EC 4.1.2.13). Catalysed by fructose-bisphosphate aldolase, class II: fba.
beta-D-Glucose <=> beta-D-Glucose 6-phosphate. ATP + beta-D-Glucose <=> ADP + beta-D-Glucose 6-phosphate (R01600, EC 2.7.1.2). Catalysed by glucokinase: LF543_02990.
alpha-D-Glucose <=> Dextrin. Dextrin + H2O <=> D-Glucose + Dextrin (R01791, EC 3.2.1.10). Catalysed by oligo-1,6-glucosidase: LF543_00255.
CMP <=> Cytidine. CMP + H2O <=> Cytidine + Orthophosphate (R00511, EC 3.1.3.5). Catalysed by 5'-nucleotidase: LF543_01335.
Uracil <=> Cytosine. Cytosine + H2O <=> Uracil + Ammonia (R00974, EC 3.5.4.1). Catalysed by cytosine/creatinine deaminase: codA (LF543_02355).
CMP <=> Cytidine. ATP + Cytidine <=> ADP + CMP (R00513, EC 2.7.1.48). Catalysed by uridine kinase: LF543_02950.
CMP <=> Cytidine. UTP + Cytidine <=> UDP + CMP (R00516). Catalysed by uridine kinase: LF543_02950.
CMP <=> Cytidine. GTP + Cytidine <=> GDP + CMP (R00517, EC 2.7.1.48). Catalysed by uridine kinase: LF543_02950.
CMP <=> Cytidine. dATP + Cytidine <=> dADP + CMP (R01548). Catalysed by uridine kinase: LF543_02950.
CMP <=> Cytidine. dGTP + Cytidine <=> dGDP + CMP (R02091). Catalysed by uridine kinase: LF543_02950.
CMP <=> Cytidine. dCTP + Cytidine <=> dCDP + CMP (R02371). Catalysed by uridine kinase: LF543_02950.
CMP <=> Cytidine. dUTP + Cytidine <=> dUDP + CMP (R02372). Catalysed by uridine kinase: LF543_02950.
CDP <=> CMP. ATP + CMP <=> ADP + CDP (R00512, EC 2.7.4.25). Catalysed by CMP/dCMP kinase: LF543_03490.
dUDP <=> dUMP. ATP + dUMP <=> ADP + dUDP (R02098, EC 2.7.4.9). Catalysed by dTMP kinase: LF543_05365.

Name of this pathway: Metabolic pathways - Fructilactobacillus fructivorans
KEGG pathway lfv01100
